One subsystem of EMBL GEMs Acetoanaerobium sticklandii DSM 519, a genome-scale metabolic model of Acetoanaerobium sticklandii DSM 519: 3 reactions and 1 gene.
The model file names no subsystems; reactions are grouped by the subsystem or pathway that their identifiers have in BiGG, VMH, KEGG or MetaCyc, so a group may be only a fragment of its pathway.

1. Carbamate kinase, EC 2.7.2.2
   ATP + CO2 + Ammonium ⇌ ADP + Carbamoyl phosphate + 2 H+  (cytosol)
   Genes: WP_013361146.1

2. Nitrite Reductase (Ubiquinole-8, periplasm)
   3 Ubiquinol-8 [cytosol] + 2 H+ [periplasm] + Nitrite [periplasm] → 3 Ubiquinone-8 [cytosol] + 2 H2O [periplasm] + Ammonium [periplasm]

3. Nitrite Reductase (Menaquinole-8, periplasm)
   3 Menaquinol 8 [cytosol] + 2 H+ [periplasm] + Nitrite [periplasm] → 3 Menaquinone 8 [cytosol] + 2 H2O [periplasm] + Ammonium [periplasm]

Subsystem: Nitrogen metabolism